One subsystem of model_Formicicum_BIT2 (pg42876/Formicicum_project), a genome-scale metabolic model of an organism or community that the file does not name: 4 reactions and 4 genes.
The model file names no subsystems; reactions are grouped by the subsystem or pathway that their identifiers have in BiGG, VMH, KEGG or MetaCyc, so a group may be only a fragment of its pathway.

- Nicotinate D-ribonucleoside + Phosphate <-> H+ + Nicotinamide + Alpha-D-Ribose 1-phosphate in the cytosol. pi_c + nicrns_c ⇌ h_c + ncam_c + r1p_c, encoded by EKF85435.
- H+ + Nicotinate + 5-Phospho-alpha-D-ribose 1-diphosphate <-> Diphosphate + Nicotinate D-ribonucleotide in the cytosol. h_c + nac_c + prpp_c ⇌ nicrnt_c + ppi_c (EC 2.4.2.11), encoded by EKF86757.
- L-Aspartate + NAD+ -> 2 H+ + NADH + Iminoaspartate in the cytosol. asp__L_c + nad_c → 2.0 h_c + iasp_c + nadh_c (EC 1.4.1.21), encoded by EKF87006 or EKF85792.
- NADP+ + L-Aspartate <-> 2 H+ + NADPH + Iminoaspartate in the cytosol. asp__L_c + nadp_c ⇌ 2.0 h_c + iasp_c + nadph_c (EC 1.4.1.21), encoded by EKF87006 or EKF85792.

Subsystem: Nicotinate and nicotinamide metabolism